Starch and sucrose metabolism in Lactobacillus sp. HMSC061B07
Subsystem of Lactobacillus sp. HMSC061B07 (Tjmoutinho/Lactobacillus), a genome-scale metabolic model of Lactobacillus sp. HMSC061B07. It holds 12 reactions and 18 genes.
The model file names no subsystems; reactions are grouped by the subsystem or pathway that their identifiers have in BiGG, VMH, KEGG or MetaCyc, so a group may be only a fragment of its pathway.

1. ATP:alpha-D-glucose-1-phosphate adenylyltransferase, EC 2.7.7.27
   ATP + Glucose-1-phosphate <=> PPi + ADPglucose  (cytosol)
   Genes: 1739373_._3_._peg_._1688 and 1739373_._3_._peg_._1689

2. alpha,alpha-Trehalose:orthophosphate beta-D-glucosyltransferase, EC 2.4.1.64
   Phosphate + TRHL <=> D-Glucose + beta-D-Glucose 1-phosphate  (cytosol)
   Genes: 1739373_._3_._peg_._2397

3. Maltose:phosphate 1-beta-D-glucosyltransferase, EC 2.4.1.8
   Phosphate + Maltose <=> D-Glucose + beta-D-Glucose 1-phosphate  (cytosol)
   Genes: 1739373_._3_._peg_._2397

4. alpha,alpha-Trehalose-6-phosphate phosphoglucohydrolase, EC 3.2.1.122, 3.2.1.93
   H2O + Trehalose 6-phosphate <=> D-Glucose + D-glucose-6-phosphate  (cytosol)
   Genes: 1739373_._3_._peg_._2126 or 1739373_._3_._peg_._2223

5. Maltodextrin glucosidase (maltotriose), EC 2.4.1.8, 3.2.1.20
   H2O + Amylotriose <=> D-Glucose + Maltose  (cytosol)
   Genes: 1739373_._3_._peg_._2057 or 1739373_._3_._peg_._2058 or 1739373_._3_._peg_._2901

6. alpha,alpha-Trehalose glucohydrolase, EC 3.2.1.28
   H2O + TRHL <=> 2 D-Glucose  (cytosol)
   Genes: 1739373_._3_._peg_._1536

7. maltose glucohydrolase, EC 3.2.1.20
   H2O + Maltose => 2 D-Glucose  (cytosol)
   Genes: (1739373_._3_._peg_._2057 or 1739373_._3_._peg_._2058 or 1739373_._3_._peg_._2901) or 1739373_._3_._peg_._2124 or (1739373_._3_._peg_._1498 or 1739373_._3_._peg_._392)

8. beta-D-Glucose 1-phosphate 1,6-phosphomutase, EC 5.4.2.6
   beta-D-Glucose 1-phosphate <=> beta-D-Glucose 6-phosphate  (cytosol)
   Genes: 1739373_._3_._peg_._2396 or 1739373_._3_._peg_._2396

9. cellobiose glucohydrolase, EC 3.2.1.21
   H2O + CELB => 2 beta-D-Glucose  (cytosol)
   Genes: 1739373_._3_._peg_._2303

10. 3-phospho-D-glyceroyl-phosphate:alpha-D-glucose-1-phosphate 6-phosphotransferase, EC 2.7.1.106
   H+ + Glucose-1-phosphate + 1,3-Bisphospho-D-glycerate <=> 3-Phosphoglycerate + alpha-D-glucose-1,6-biphosphate  (cytosol)
   Genes: 1739373_._3_._peg_._1187

11. Maltose-6'-phosphate 6-phosphoglucohydrolase, EC 3.2.1.122
   H2O + maltose-6-phosphate => D-Glucose + D-glucose-6-phosphate  (cytosol)
   Genes: 1739373_._3_._peg_._2073 or 1739373_._3_._peg_._2094 or 1739373_._3_._peg_._2876

12. cellobiose glucohydrolase, EC 3.2.1.21, 3.2.1.74
   H2O + CELB => 2 D-Glucose  (cytosol)
   Genes: 1739373_._3_._peg_._2303